One subsystem of EMBL GEMs Bacteroides cellulosilyticus WH2, a genome-scale metabolic model of Bacteroides cellulosilyticus WH2: 6 reactions and 5 genes.
The model file names no subsystems; reactions are grouped by the subsystem or pathway that their identifiers have in BiGG, VMH, KEGG or MetaCyc, so a group may be only a fragment of its pathway.

1. Alpha-glucuronidase, de-branching xylan
   H2O + Xylan (4 backbone units, 1 glcur side chain) <=> D-Glucuronate + Xylotetraose  (cytosol)
   Genes: INE78_RS05020 [WP_007216613_1]

2. Exo-xylosidase
   3 H2O + Xylotetraose <=> 4 D-Xylose  (cytosol)
   Genes: WP_029426308.1 or WP_029426618.1

3. Exo-xylosidase
   2 H2O + Xylotriose <=> 3 D-Xylose  (cytosol)
   Genes: WP_029426308.1 or WP_029426618.1

4. Exo-xylosidase
   H2O + Xylobiose <=> 2 D-Xylose  (cytosol)
   Genes: WP_029426308.1 or WP_029426618.1

5. Xylanase (endo-acting) (extracellular)
   H2O + Xylan (12 backbone units, 3 glcur side chain) => Xylan (4 backbone units, 1 glcur side chain) + Xylan (8 backbone units, 2 glcur side chain)  (extracellular space)
   Genes: WP_029427770.1 or WP_029428711.1

6. Xylanase (endo-acting) (extracellular)
   H2O + Xylan (8 backbone units, 2 glcur side chain) => 2 Xylan (4 backbone units, 1 glcur side chain)  (extracellular space)
   Genes: WP_029427770.1 or WP_029428711.1

Subsystem: Xylan Metabolism